One subsystem of AGORA2 Salmonella enterica subsp enterica serovar Newport str CVM 21550, a genome-scale metabolic model of Salmonella enterica subsp enterica serovar Newport str CVM 21550, version 2.01: 4 reactions and 4 genes.

1. NADH:hydroxylamine oxidoreductase
   H2O + NAD+ + Ammonium ⇌ 2 H+ + Hydroxylamine + NADH  (cytosol)
   Genes: WP_000458785.1 or SEEN550_RS15245

2. nitric oxide dioxygenase, EC 1.14.12.17
   NADH + 2 Nitric oxide + 2 O2 → H+ + NAD+ + 2 Nitrate  (cytosol)
   Genes: 796733.3.312_88.peg

3. nitric oxide dioxygenase, EC 1.14.12.17
   NADPH + 2 Nitric oxide + 2 O2 → H+ + NADP+ + 2 Nitrate  (cytosol)
   Genes: 796733.3.312_88.peg

4. Ureidoglycolate hydrolase, EC 3.5.3.19
   H2O + 2 H+ + (-)-Ureidoglycolate → CO2 + glyoxylate + 2 Ammonium  (cytosol)
   Genes: SEEN550_RS17275

Subsystem: Nitrogen metabolism